Heme synthesis in Escherichia coli AI27
Subsystem of AGORA2 Escherichia coli AI27, a genome-scale metabolic model of Escherichia coli AI27, version 2.01. It holds 9 reactions and 10 genes.

- Fe2+ + Protoporphyrin -> 2 proton + Protoheme in the cytosol. Ferrochelatase, Cytosol, encoded by ECAI27_RS15985.
- Farnesyl diphosphate + Water + Protoheme -> Heme O + Diphosphate in the cytosol. Heme O synthase (EC 2.5.1.-), encoded by ECAI27_RS0122470.
- L-Glutamate 1-semialdehyde <-> 5-Amino-4-oxopentanoate in the cytosol. glutamate-1-semialdehyde aminotransferase (EC 5.4.3.8), encoded by ECAI27_RS13470.
- 2 5-Amino-4-oxopentanoate -> 2 Water + proton + Porphobilinogen in the cytosol. Porphobilinogen Synthase (EC 4.2.1.24), encoded by ECAI27_RS02840.
- Water + 4 Porphobilinogen -> Hydroxymethylbilane + 4 Ammonium in the cytosol. Hydroxymethylbilane Synthase (EC 2.5.1.61, 4.3.1.8), encoded by ECAI27_RS13820.
- Hydroxymethylbilane -> Water + Uroporphyrinogen III in the cytosol. Uroporphyrinogen-Iii Synthase (EC 4.2.1.75), encoded by ECAI27_RS13825 or (WP_001275861.1 or ECAI27_RS07280).
- 4 proton + Uroporphyrinogen III -> 4 Carbon dioxide + Coproporphyrinogen III in the cytosol. Uroporphyrinogen Decarboxylase (Uroporphyrinogen Iii) (EC 4.1.1.37), encoded by ECAI27_RS03025.
- Coproporphyrinogen III + 2 proton + O2 -> 2 Carbon dioxide + 2 Water + Protoporphyrinogen IX in the cytosol. Coproporphyrinogen Oxidase (O2 Required) (EC 1.3.3.3), encoded by ECAI27_RS04780.
- UroporphyrinogenI + 4 proton -> 4 Carbon dioxide + Coproporphyrinogen I in the cytosol. uroporphyrinogen decarboxylase (uroporphyrinogen I) (EC 4.1.1.37), encoded by ECAI27_RS03025.